# Cardiolipin Biosynthesis CL(14:0/i-16:0/17:0/22:0) (SMP0203584)

Organism: Homo sapiens
Category: Metabolite Pathway / Metabolic

## Summary
Cardiolipin (CL) is an important component of the inner mitochondrial membrane where it constitutes about 20% of the total lipid composition. It is essential for the optimal function of numerous enzymes that are involved in mitochondrial energy metabolism (Wikipedia). Cardiolipin biosynthesis occurs mainly in the mitochondria, but there also exists an alternative synthesis route for CDP-diacylglycerol that takes place in the endoplasmic reticulum. This second route may supplement this pathway. All membrane-localized enzymes are coloured dark green in the image. First, dihydroxyacetone phosphate (or glycerone phosphate) from glycolysis is used by the cytosolic enzyme glycerol-3-phosphate dehydrogenase [NAD(+)] to synthesize sn-glycerol 3-phosphate. Second, the mitochondrial outer membrane enzyme glycerol-3-phosphate acyltransferase esterifies an acyl-group to the sn-1 position of sn-glycerol 3-phosphate to form 1-acyl-sn-glycerol 3-phosphate (lysophosphatidic acid or LPA). Third, the enzyme 1-acyl-sn-glycerol-3-phosphate acyltransferase converts LPA into phosphatidic acid (PA or 1,2-diacyl-sn-glycerol 3-phosphate) by esterifying an acyl-group to the sn-2 position of the glycerol backbone. PA is then transferred to the inner mitochondrial membrane to continue cardiolipin synthesis. Fourth, magnesium-dependent phosphatidate cytidylyltransferase catalyzes the conversion of PA into CDP-diacylglycerol. Fifth, CDP-diacylglycerol--glycerol-3-phosphate 3-phosphatidyltransferase synthesizes phosphatidylglycerophosphate (PGP). Sixth, phosphatidylglycerophosphatase and protein-tyrosine phosphatase dephosphorylates PGP to form phosphatidylglycerol (PG). Last, cardiolipin synthase catalyzes the synthesis of cardiolipin by transferring a phosphatidyl group from a second CDP-diacylglycerol to PG. It requires a divalent metal cation cofactor.

## References
PMID 16678169, PMID 21173190, PMID 22409430, PMID 16460752, PMID 24549054, PMID 7772607, PMID 14702039, PMID 17974005